agita_genomic (mishakula-group/Dechloromonas_agitata_GSM), a genome-scale metabolic model of an organism or community that the file does not name: subsystems with one or two reactions (part 1 of 4)

1. hydrogen-peroxide:hydrogen-peroxide oxidoreductase, EC 1.11.1.6, 1.11.1.21
   2 H2O2-c0 => 2 H2O-c0 + O2-c0  (cytosol)
   Genes: NZ_KI912532_1_2371331_2373484
2. methanol:hydrogen-peroxide oxidoreductase, EC 1.11.1.6, 1.11.1.21
   H2O2-c0 + Methanol-c0 => 2 H2O-c0 + Formaldehyde-c0  (cytosol)
   Genes: NZ_KI912532_1_2371331_2373484
Subsystem: methanol oxidation to formaldehyde IV

1. hydrogen-peroxide:hydrogen-peroxide oxidoreductase, EC 1.11.1.6, 1.11.1.21
   2 H2O2-c0 => 2 H2O-c0 + O2-c0  (cytosol)
   Genes: NZ_KI912532_1_2371331_2373484
2. methanol:hydrogen-peroxide oxidoreductase, EC 1.11.1.6, 1.11.1.21
   H2O2-c0 + Methanol-c0 => 2 H2O-c0 + Formaldehyde-c0  (cytosol)
   Genes: NZ_KI912532_1_2371331_2373484
Subsystem: PWY2

1. pyruvate:thiamin diphosphate acetaldehydetransferase (decarboxylating), EC 1.2.4.1
   H+-c0 + Pyruvate-c0 + TPP-c0 => CO2-c0 + 2-Hydroxyethyl-ThPP-c0  (cytosol)
   Genes: NZ_KI912532_1_1383531_1382638 and (NZ_KI912532_1_2337669_2335999 or NZ_KI912532_1_3446286_3444598) and NZ_KI912532_1_3444569_3444081
Subsystem: pyruvate fermentation to acetoin III

1. pyruvate:thiamin diphosphate acetaldehydetransferase (decarboxylating), EC 1.2.4.1
   H+-c0 + Pyruvate-c0 + TPP-c0 => CO2-c0 + 2-Hydroxyethyl-ThPP-c0  (cytosol)
   Genes: NZ_KI912532_1_1383531_1382638 and (NZ_KI912532_1_2337669_2335999 or NZ_KI912532_1_3446286_3444598) and NZ_KI912532_1_3444569_3444081
Subsystem: acetaldehyde biosynthesis II

1. chitobiose N-acetylglucosaminohydrolase, EC 3.2.1.52, 3.2.1.29, 3.2.1.30
   H2O-c0 + Chitobiose-c0 => 2 N-Acetyl-D-glucosamine-c0  (cytosol)
   Genes: NZ_KI912532_1_2714153_2715148
2. chitobiose N-acetylglucosaminohydrolase, EC 3.2.1.52, 3.2.1.29, 3.2.1.30
   H2O-c0 + Chitobiose-c0 => 2 N-Acetyl-beta-D-glucosamine  (cytosol)
   Genes: NZ_KI912532_1_2714153_2715148
Subsystem: chitin degradation II (Vibrio)

1. chitobiose N-acetylglucosaminohydrolase, EC 3.2.1.52, 3.2.1.29, 3.2.1.30
   H2O-c0 + Chitobiose-c0 => 2 N-Acetyl-D-glucosamine-c0  (cytosol)
   Genes: NZ_KI912532_1_2714153_2715148
2. chitobiose N-acetylglucosaminohydrolase, EC 3.2.1.52, 3.2.1.29, 3.2.1.30
   H2O-c0 + Chitobiose-c0 => 2 N-Acetyl-beta-D-glucosamine  (cytosol)
   Genes: NZ_KI912532_1_2714153_2715148
Subsystem: chitin degradation III (Serratia)

1. chitobiose N-acetylglucosaminohydrolase, EC 3.2.1.52, 3.2.1.29, 3.2.1.30
   H2O-c0 + Chitobiose-c0 => 2 N-Acetyl-D-glucosamine-c0  (cytosol)
   Genes: NZ_KI912532_1_2714153_2715148
2. chitobiose N-acetylglucosaminohydrolase, EC 3.2.1.52, 3.2.1.29, 3.2.1.30
   H2O-c0 + Chitobiose-c0 => 2 N-Acetyl-beta-D-glucosamine  (cytosol)
   Genes: NZ_KI912532_1_2714153_2715148
Subsystem: MUC-GLYCAN DEG

1. 2-Nitropropane:oxygen 2-oxidoreductase, EC 1.13.12.16, 1.13.11.32
   O2-c0 + 2 2-Nitropropane-c0 => 2 H+-c0 + 2 Nitrite-c0 + 2 Acetone-c0  (cytosol)
   Genes: NZ_KI912532_1_2280257_2281165
2. Nitrite reductase (NAD(P)H), EC 1.7.1.4, 1.6.6.4
   5 H+-c0 + Nitrite-c0 + 3 NADPH-c0 => 2 H2O-c0 + NH3-c0 + 3 NADP-c0  (cytosol)
   Genes: NZ_KI912532_1_1847449_1849848
Subsystem: alkylnitronates degradation

1. Ferrocytochrome-c:oxygen oxidoreductase, EC 1.9.3.1
   4 H+-c0 + O2-c0 + 4 Cytochrome c2+-c0 => 2 H2O-c0 + 4 Cytochrome c3+-c0  (cytosol)
   Genes: NZ_KI912532_1_220454_219897 and NZ_KI912532_1_221964_220603
Subsystem: arsenite oxidation I (respiratory)

1. Ferrocytochrome-c:oxygen oxidoreductase, EC 1.9.3.1
   4 H+-c0 + O2-c0 + 4 Cytochrome c2+-c0 => 2 H2O-c0 + 4 Cytochrome c3+-c0  (cytosol)
   Genes: NZ_KI912532_1_220454_219897 and NZ_KI912532_1_221964_220603
Subsystem: arsenite to oxygen electron transfer (via azurin)

1. Ferrocytochrome-c:oxygen oxidoreductase, EC 1.9.3.1
   4 H+-c0 + O2-c0 + 4 Cytochrome c2+-c0 => 2 H2O-c0 + 4 Cytochrome c3+-c0  (cytosol)
   Genes: NZ_KI912532_1_220454_219897 and NZ_KI912532_1_221964_220603
2. Ferredoxin:NADP+ oxidoreductase, EC 1.18.1.2, 1.6.7.1
   H+-c0 + NADP-c0 + 2 Reducedferredoxin-c0 => NADPH-c0 + 2 Oxidizedferredoxin-c0  (cytosol)
   Genes: NZ_KI912532_1_3016201_3016962
Subsystem: NADPH to cytochrome c oxidase via plastocyanin

1. porphobilinogen:(4-[2-carboxyethyl]-3-[carboxymethyl]pyrrol-2-yl)methyltransferase (hydrolysing), EC 2.5.1.61, 4.3.1.8
   H2O-c0 + 4 Porphobilinogen-c0 => 4 NH3-c0 + Hydroxymethylbilane-c0  (cytosol)
   Genes: NZ_KI912532_1_1434364_1435263
Subsystem: dipyrromethane cofactor biosynthesis

1. ATP phosphohydrolase, EC 7.1.2.2, 3.6.3.14
   H2O-c0 + ATP-c0 => Phosphate-c0 + H+-c0 + ADP-c0  (cytosol)
   Genes: (NZ_KI912532_1_1004629_1003229 and NZ_KI912532_1_1007083_1005554) or NZ_KI912532_1_1418424_1419413 or NZ_KI912532_1_297616_298392 or NZ_KI912532_1_2990090_2991106 or NZ_KI912532_1_694196_692751
Subsystem: PWY2B4Q-9

1. ATP phosphohydrolase, EC 7.1.2.2, 3.6.3.14
   H2O-c0 + ATP-c0 => Phosphate-c0 + H+-c0 + ADP-c0  (cytosol)
   Genes: (NZ_KI912532_1_1004629_1003229 and NZ_KI912532_1_1007083_1005554) or NZ_KI912532_1_1418424_1419413 or NZ_KI912532_1_297616_298392 or NZ_KI912532_1_2990090_2991106 or NZ_KI912532_1_694196_692751
2. ATP phosphohydrolase (ferric-ion-transporting), EC 3.6.3.30
   H2O-c0 [cytosol] + ATP-c0 [cytosol] + fe3-e0 [extracellular] => Phosphate-c0 [cytosol] + H+-c0 [cytosol] + ADP-c0 [cytosol] + fe3-c0 [cytosol]
   Genes: NZ_KI912532_1_1150488_1151573 or NZ_KI912532_1_1939926_1941341 or NZ_KI912532_1_2236645_2238426 or NZ_KI912532_1_2550256_2552613 or NZ_KI912532_1_3284198_3286096 or NZ_KI912532_1_3369446_3367938 or NZ_KI912532_1_3376002_3377102 or NZ_KI912532_1_3389374_3390687 or NZ_KI912532_1_498289_499968
Subsystem: arsenate detoxification III (mycothiol)

1. ATP phosphohydrolase, EC 7.1.2.2, 3.6.3.14
   H2O-c0 + ATP-c0 => Phosphate-c0 + H+-c0 + ADP-c0  (cytosol)
   Genes: (NZ_KI912532_1_1004629_1003229 and NZ_KI912532_1_1007083_1005554) or NZ_KI912532_1_1418424_1419413 or NZ_KI912532_1_297616_298392 or NZ_KI912532_1_2990090_2991106 or NZ_KI912532_1_694196_692751
2. xenobiotic-transporting ATPase, EC 7.6.2.2, 3.6.3.44
   H2O-c0 [cytosol] + ATP-c0 [cytosol] + Puromycin-c0 [cytosol] => Phosphate-c0 [cytosol] + H+-c0 [cytosol] + ADP-c0 [cytosol] + Puromycin-e0 [extracellular]
   Genes: NZ_KI912532_1_3564897_3566630 or NZ_KI912532_1_694196_692751
Subsystem: oleandomycin activation/inactivation

1. ATP phosphohydrolase, EC 7.1.2.2, 3.6.3.14
   H2O-c0 + ATP-c0 => Phosphate-c0 + H+-c0 + ADP-c0  (cytosol)
   Genes: (NZ_KI912532_1_1004629_1003229 and NZ_KI912532_1_1007083_1005554) or NZ_KI912532_1_1418424_1419413 or NZ_KI912532_1_297616_298392 or NZ_KI912532_1_2990090_2991106 or NZ_KI912532_1_694196_692751
Subsystem: poly(ribitol phosphate) wall teichoic acid biosynthesis I (B. subtilis)

1. ATP phosphohydrolase, EC 7.1.2.2, 3.6.3.14
   H2O-c0 + ATP-c0 => Phosphate-c0 + H+-c0 + ADP-c0  (cytosol)
   Genes: (NZ_KI912532_1_1004629_1003229 and NZ_KI912532_1_1007083_1005554) or NZ_KI912532_1_1418424_1419413 or NZ_KI912532_1_297616_298392 or NZ_KI912532_1_2990090_2991106 or NZ_KI912532_1_694196_692751
Subsystem: poly(ribitol phosphate) wall teichoic acid biosynthesis II (S. aureus)

1. ATP phosphohydrolase, EC 7.1.2.2, 3.6.3.14
   H2O-c0 + ATP-c0 => Phosphate-c0 + H+-c0 + ADP-c0  (cytosol)
   Genes: (NZ_KI912532_1_1004629_1003229 and NZ_KI912532_1_1007083_1005554) or NZ_KI912532_1_1418424_1419413 or NZ_KI912532_1_297616_298392 or NZ_KI912532_1_2990090_2991106 or NZ_KI912532_1_694196_692751
Subsystem: poly(3-O-beta-D-glucopyranosyl-N-acetylgalactosamine 1-phosphate) wall teichoic acid biosynthesis

1. ATP phosphohydrolase, EC 7.1.2.2, 3.6.3.14
   H2O-c0 + ATP-c0 => Phosphate-c0 + H+-c0 + ADP-c0  (cytosol)
   Genes: (NZ_KI912532_1_1004629_1003229 and NZ_KI912532_1_1007083_1005554) or NZ_KI912532_1_1418424_1419413 or NZ_KI912532_1_297616_298392 or NZ_KI912532_1_2990090_2991106 or NZ_KI912532_1_694196_692751
2. ATP phosphohydrolase (ferric-ion-transporting), EC 3.6.3.30
   H2O-c0 [cytosol] + ATP-c0 [cytosol] + fe3-e0 [extracellular] => Phosphate-c0 [cytosol] + H+-c0 [cytosol] + ADP-c0 [cytosol] + fe3-c0 [cytosol]
   Genes: NZ_KI912532_1_1150488_1151573 or NZ_KI912532_1_1939926_1941341 or NZ_KI912532_1_2236645_2238426 or NZ_KI912532_1_2550256_2552613 or NZ_KI912532_1_3284198_3286096 or NZ_KI912532_1_3369446_3367938 or NZ_KI912532_1_3376002_3377102 or NZ_KI912532_1_3389374_3390687 or NZ_KI912532_1_498289_499968
Subsystem: arsenate detoxification II

1. ATP phosphohydrolase, EC 7.1.2.2, 3.6.3.14
   H2O-c0 + ATP-c0 => Phosphate-c0 + H+-c0 + ADP-c0  (cytosol)
   Genes: (NZ_KI912532_1_1004629_1003229 and NZ_KI912532_1_1007083_1005554) or NZ_KI912532_1_1418424_1419413 or NZ_KI912532_1_297616_298392 or NZ_KI912532_1_2990090_2991106 or NZ_KI912532_1_694196_692751
2. ATP phosphohydrolase (ferric-ion-transporting), EC 3.6.3.30
   H2O-c0 [cytosol] + ATP-c0 [cytosol] + fe3-e0 [extracellular] => Phosphate-c0 [cytosol] + H+-c0 [cytosol] + ADP-c0 [cytosol] + fe3-c0 [cytosol]
   Genes: NZ_KI912532_1_1150488_1151573 or NZ_KI912532_1_1939926_1941341 or NZ_KI912532_1_2236645_2238426 or NZ_KI912532_1_2550256_2552613 or NZ_KI912532_1_3284198_3286096 or NZ_KI912532_1_3369446_3367938 or NZ_KI912532_1_3376002_3377102 or NZ_KI912532_1_3389374_3390687 or NZ_KI912532_1_498289_499968
Subsystem: roxarsone degradation I

1. ATP phosphohydrolase, EC 7.1.2.2, 3.6.3.14
   H2O-c0 + ATP-c0 => Phosphate-c0 + H+-c0 + ADP-c0  (cytosol)
   Genes: (NZ_KI912532_1_1004629_1003229 and NZ_KI912532_1_1007083_1005554) or NZ_KI912532_1_1418424_1419413 or NZ_KI912532_1_297616_298392 or NZ_KI912532_1_2990090_2991106 or NZ_KI912532_1_694196_692751
Subsystem: PWY-8421

1. ATP phosphohydrolase, EC 7.1.2.2, 3.6.3.14
   H2O-c0 + ATP-c0 => Phosphate-c0 + H+-c0 + ADP-c0  (cytosol)
   Genes: (NZ_KI912532_1_1004629_1003229 and NZ_KI912532_1_1007083_1005554) or NZ_KI912532_1_1418424_1419413 or NZ_KI912532_1_297616_298392 or NZ_KI912532_1_2990090_2991106 or NZ_KI912532_1_694196_692751
Subsystem: PWY-8422

1. ATP phosphohydrolase, EC 7.1.2.2, 3.6.3.14
   H2O-c0 + ATP-c0 => Phosphate-c0 + H+-c0 + ADP-c0  (cytosol)
   Genes: (NZ_KI912532_1_1004629_1003229 and NZ_KI912532_1_1007083_1005554) or NZ_KI912532_1_1418424_1419413 or NZ_KI912532_1_297616_298392 or NZ_KI912532_1_2990090_2991106 or NZ_KI912532_1_694196_692751
Subsystem: PWY-8423

1. ATP phosphohydrolase, EC 7.1.2.2, 3.6.3.14
   H2O-c0 + ATP-c0 => Phosphate-c0 + H+-c0 + ADP-c0  (cytosol)
   Genes: (NZ_KI912532_1_1004629_1003229 and NZ_KI912532_1_1007083_1005554) or NZ_KI912532_1_1418424_1419413 or NZ_KI912532_1_297616_298392 or NZ_KI912532_1_2990090_2991106 or NZ_KI912532_1_694196_692751
Subsystem: poly(glycerol phosphate) wall teichoic acid biosynthesis

1. ATP phosphohydrolase, EC 7.1.2.2, 3.6.3.14
   H2O-c0 + ATP-c0 => Phosphate-c0 + H+-c0 + ADP-c0  (cytosol)
   Genes: (NZ_KI912532_1_1004629_1003229 and NZ_KI912532_1_1007083_1005554) or NZ_KI912532_1_1418424_1419413 or NZ_KI912532_1_297616_298392 or NZ_KI912532_1_2990090_2991106 or NZ_KI912532_1_694196_692751
2. phosphate-transporting ATPase, EC 7.3.2.1, 3.6.3.27
   H2O-c0 [cytosol] + ATP-c0 [cytosol] + Phosphate-e0 [extracellular] => 2 Phosphate-c0 [cytosol] + H+-c0 [cytosol] + ADP-c0 [cytosol]
   Genes: NZ_KI912532_1_1418403_1419461 or NZ_KI912532_1_297616_298392 or NZ_KI912532_1_317115_318116
Subsystem: PI-ABC-TRANS

1. ATP phosphohydrolase, EC 7.1.2.2, 3.6.3.14
   H2O-c0 + ATP-c0 => Phosphate-c0 + H+-c0 + ADP-c0  (cytosol)
   Genes: (NZ_KI912532_1_1004629_1003229 and NZ_KI912532_1_1007083_1005554) or NZ_KI912532_1_1418424_1419413 or NZ_KI912532_1_297616_298392 or NZ_KI912532_1_2990090_2991106 or NZ_KI912532_1_694196_692751
2. Na+ F1FO ATP synthase, EC 7.2.2.1, 3.6.3.15
   Phosphate-c0 [cytosol] + H+-c0 [cytosol] + ADP-c0 [cytosol] + 4 Na+-e0 [extracellular] => H2O-c0 [cytosol] + ATP-c0 [cytosol] + 4 Na+-c0 [cytosol]
   Genes: NZ_KI912532_1_1004629_1003229 and NZ_KI912532_1_1007083_1005548
Subsystem: NA-F0F1ATPSYN

1. Fe2+:NAD+ oxidoreductase, EC 1.16.1.7
   NADH-c0 + 2 fe3-c0 => H+-c0 + NAD-c0 + 2 Fe2+-c0  (cytosol)
Subsystem: iron reduction and absorption

1. Fe2+:NAD+ oxidoreductase, EC 1.16.1.7
   NADH-c0 + 2 fe3-c0 => H+-c0 + NAD-c0 + 2 Fe2+-c0  (cytosol)
2. Superoxide:superoxide oxidoreductase, EC 1.15.1.1
   2 H+-c0 + 2 O2- => H2O2-c0 + O2-c0  (cytosol)
   Genes: NZ_KI912532_1_3555648_3556229
Subsystem: ethylene biosynthesis III (microbes)

1. L-glutamate:NAD+ oxidoreductase (transaminating), EC 1.4.1.14
   NAD-c0 + 2 L-Glutamate-c0 => H+-c0 + NADH-c0 + 2-Oxoglutarate-c0 + L-Glutamine-c0  (cytosol)
   Genes: NZ_KI912532_1_628605_627139 and NZ_KI912532_1_633227_628635 Closed in the default model.
Subsystem: L-glutamate biosynthesis IV

1. NADH:monodehydroascorbate oxidoreductase, EC 1.6.5.4
   3 H+-c0 + NADH-c0 + 2 Ascorbate radical => NAD-c0 + 2 L-Ascorbate-c0  (cytosol)
   Genes: NZ_KI912532_1_13142_11118
Subsystem: ascorbate recycling (cytosolic)

1. L-Glutamate:NADP+ oxidoreductase (transaminating), EC 1.4.1.13, 2.6.1.53
   2 L-Glutamate-c0 + NADP-c0 <=> H+-c0 + 2-Oxoglutarate-c0 + L-Glutamine-c0 + NADPH-c0  (cytosol)
   Genes: NZ_KI912532_1_628605_627139 and NZ_KI912532_1_633227_628635
Subsystem: L-glutamine degradation II

1. carbonate hydro-lyase (carbon-dioxide-forming), EC 4.2.1.1
   H+-c0 + H2CO3-c0 <=> H2O-c0 + CO2-c0  (cytosol)
   Genes: NZ_KI912532_1_15529_14618 and NZ_KI912532_1_21052_19811
Subsystem: cyanate degradation

1. carbonate hydro-lyase (carbon-dioxide-forming), EC 4.2.1.1
   H+-c0 + H2CO3-c0 <=> H2O-c0 + CO2-c0  (cytosol)
   Genes: NZ_KI912532_1_15529_14618 and NZ_KI912532_1_21052_19811
2. phosphate:oxaloacetate carboxy-lyase (adding phosphate;phosphoenolpyruvate-forming), EC 4.1.1.31
   H2O-c0 + CO2-c0 + Phosphoenolpyruvate-c0 => Phosphate-c0 + H+-c0 + Oxaloacetate-c0  (cytosol)
   Genes: NZ_KI912532_1_2830554_2833274
Subsystem: CO2 fixation into oxaloacetate (anaplerotic)

1. Formate:NADP+ oxidoreductase, EC 1.17.1.10
   NADP-c0 + Formate-c0 => CO2-c0 + NADPH-c0  (cytosol)
   Genes: NZ_KI912532_1_1843302_1845971
Subsystem: carbon tetrachloride degradation II

1. ATP:nicotinamide-nucleotide adenylyltransferase, EC 2.7.7.18
   ATP-c0 + Nicotinamide ribonucleotide-c0 <=> PPi-c0 + NAD-c0  (cytosol)
   Genes: NZ_KI912532_1_677627_676989
2. ATP:nicotinamide-nucleotide adenylyltransferase, EC 2.7.7.18
   ATP-c0 + Nicotinate ribonucleotide-c0 <=> PPi-c0 + Deamido-NAD-c0  (cytosol)
   Genes: NZ_KI912532_1_677627_676989
Subsystem: NAD biosynthesis III (from nicotinamide)

1. ATP:nicotinamide-nucleotide adenylyltransferase, EC 2.7.7.18
   ATP-c0 + Nicotinamide ribonucleotide-c0 <=> PPi-c0 + NAD-c0  (cytosol)
   Genes: NZ_KI912532_1_677627_676989
2. ATP:nicotinamide-nucleotide adenylyltransferase, EC 2.7.7.18
   ATP-c0 + Nicotinate ribonucleotide-c0 <=> PPi-c0 + Deamido-NAD-c0  (cytosol)
   Genes: NZ_KI912532_1_677627_676989
Subsystem: NAD salvage pathway IV (from nicotinamide riboside)

1. Carbon-dioxide:ammonia ligase (ADP-forming,carbamate-phosphorylating), EC 6.3.4.16, 2.7.2.5
   H2O-c0 + CO2-c0 + NH3-c0 + 2 ATP-c0 => Phosphate-c0 + 3 H+-c0 + 2 ADP-c0 + Carbamoylphosphate-c0  (cytosol)
   Genes: NZ_KI912532_1_33370_30224
Subsystem: guadinomine B biosynthesis

1. ATP:riboflavin 5'-phosphotransferase, EC 2.7.1.26
   ATP-c0 + Riboflavin-c0 => H+-c0 + ADP-c0 + FMN-c0  (cytosol)
   Genes: NZ_KI912532_1_2066535_2067404
2. ATP:FMN adenylyltransferase, EC 2.7.7.2
   ATP-c0 + FMN-c0 <=> PPi-c0 + FAD-c0  (cytosol)
   Genes: NZ_KI912532_1_2066535_2067404
Subsystem: flavin biosynthesis IV (mammalian)

1. ATP:L-methionine S-adenosyltransferase, EC 2.5.1.6, 2.4.2.13
   H2O-c0 + ATP-c0 + L-Methionine-c0 => PPi-c0 + Phosphate-c0 + H+-c0 + S-Adenosyl-L-methionine-c0  (cytosol)
   Genes: NZ_KI912532_1_660036_661193
2. S-adenosyl-L-methionine methylthioadenosine-lyase (1-aminocyclopropane-1-carboxylate-forming), EC 4.4.1.14
   S-Adenosyl-L-methionine-c0 <=> H+-c0 + 5-Methylthioadenosine-c0 + 1-Aminocyclopropane-1-carboxylate-c0  (cytosol)
   Genes: NZ_KI912532_1_1822284_1823429
Subsystem: ethylene biosynthesis I (plants)

1. ATP:L-methionine S-adenosyltransferase, EC 2.5.1.6, 2.4.2.13
   H2O-c0 + ATP-c0 + L-Methionine-c0 => PPi-c0 + Phosphate-c0 + H+-c0 + S-Adenosyl-L-methionine-c0  (cytosol)
   Genes: NZ_KI912532_1_660036_661193
Subsystem: L-methionine degradation I (to L-homocysteine)

1. ATP:L-methionine S-adenosyltransferase, EC 2.5.1.6, 2.4.2.13
   H2O-c0 + ATP-c0 + L-Methionine-c0 => PPi-c0 + Phosphate-c0 + H+-c0 + S-Adenosyl-L-methionine-c0  (cytosol)
   Genes: NZ_KI912532_1_660036_661193
Subsystem: 2'-deoxymugineic acid phytosiderophore biosynthesis

1. ATP:L-methionine S-adenosyltransferase, EC 2.5.1.6, 2.4.2.13
   H2O-c0 + ATP-c0 + L-Methionine-c0 => PPi-c0 + Phosphate-c0 + H+-c0 + S-Adenosyl-L-methionine-c0  (cytosol)
   Genes: NZ_KI912532_1_660036_661193
Subsystem: S-adenosyl-L-methionine biosynthesis

1. AMP phosphoribohydrolase, EC 3.2.2.4
   H2O-c0 + AMP-c0 => ribose-5-phosphate + Adenine-c0  (cytosol)
   Genes: NZ_KI912532_1_788382_788978
2. AMP phosphoribohydrolase, EC 3.2.2.4
   H2O-c0 + AMP-c0 => Adenine-c0 + alpha-D-Ribose 5-phosphate-c0  (cytosol)
   Genes: NZ_KI912532_1_788382_788978
Subsystem: adenosine nucleotides degradation III

1. AMP:diphosphate phospho-D-ribosyltransferase, EC 2.4.2.8
   Adenine-c0 + PRPP-c0 => PPi-c0 + H+-c0 + AMP-c0  (cytosol)
2. GMP:diphosphate 5-phospho-alpha-D-ribosyltransferase, EC 2.4.2.8
   PRPP-c0 + Guanine-c0 => PPi-c0 + H+-c0 + GMP-c0  (cytosol)
Subsystem: adenine and adenosine salvage II

1. Pyruvaldehyde:NAD+ oxidoreductase, EC 1.2.1.22
   H2O-c0 + NAD-c0 + 2-Oxopropanal-c0 => 2 H+-c0 + Pyruvate-c0 + NADH-c0  (cytosol)
   Genes: NZ_KI912532_1_1338042_1336603 or NZ_KI912532_1_1972421_1970919
2. (S)-lactaldehyde:NAD+ oxidoreductase, EC 1.2.1.21
   H2O-c0 + NAD-c0 + L-Lactaldehyde-c0 => 2 H+-c0 + NADH-c0 + L-Lactate-c0  (cytosol)
   Genes: NZ_KI912532_1_1338042_1336603 or NZ_KI912532_1_1972421_1970919
Subsystem: L-lactaldehyde degradation (aerobic)

1. Pyruvaldehyde:NAD+ oxidoreductase, EC 1.2.1.22
   H2O-c0 + NAD-c0 + 2-Oxopropanal-c0 => 2 H+-c0 + Pyruvate-c0 + NADH-c0  (cytosol)
   Genes: NZ_KI912532_1_1338042_1336603 or NZ_KI912532_1_1972421_1970919
2. (R)-Lactaldehyde:NAD+ 2-oxidoreductase, EC 1.2.1.47
   H2O-c0 + NAD-c0 + D-Lactaldehyde-c0 => 2 H+-c0 + NADH-c0 + D-Lactate-c0  (cytosol)
   Genes: NZ_KI912532_1_1338042_1336603 or NZ_KI912532_1_1972421_1970919
Subsystem: methylglyoxal degradation VII

1. pyruvate:NADP+ 2-oxidoreductase (CoA-acetylating), EC 1.2.1.51
   Pyruvate-c0 + NADP-c0 + CoA-c0 => CO2-c0 + NADPH-c0 + Acetyl-CoA-c0  (cytosol)
   Genes: NZ_KI912532_1_3534415_3537936
Subsystem: acetyl-CoA biosynthesis II (NADP-dependent pyruvate dehydrogenase)

1. (S)-malate:NAD+ oxidoreductase (decarboxylating), EC 1.1.1.38
   NAD-c0 + L-Malate-c0 => CO2-c0 + Pyruvate-c0 + NADH-c0  (cytosol)
   Genes: NZ_KI912532_1_1171685_1172851 or NZ_KI912532_1_247494_246328 Closed in the default model.
2. oxaloacetate carboxy-lyase (pyruvate-forming), EC 1.1.1.40
   H+-c0 + Oxaloacetate-c0 => CO2-c0 + Pyruvate-c0  (cytosol)
   Genes: NZ_KI912532_1_1171643_1172845 or NZ_KI912532_1_247539_246334 or NZ_KI912532_1_3464322_3464810
Subsystem: L-malate degradation II

1. (R)-Malate:NAD+ oxidoreductase (decarboxylating), EC 1.1.1.83
   NAD-c0 + D-Malate-c0 => CO2-c0 + Pyruvate-c0 + NADH-c0  (cytosol)
   Genes: NZ_KI912532_1_2012455_2011382
Subsystem: D-malate degradation

1. (R)-Malate:NAD+ oxidoreductase (decarboxylating), EC 1.1.1.83
   NAD-c0 + D-Malate-c0 => CO2-c0 + Pyruvate-c0 + NADH-c0  (cytosol)
   Genes: NZ_KI912532_1_2012455_2011382
2. (R)-Malate hydro-lyase, EC 4.2.1.31
   D-Malate-c0 <=> H2O-c0 + Maleate-c0  (cytosol)
   Genes: NZ_KI912532_1_105474_104836
Subsystem: gentisate degradation II

1. L-serine ammonia-lyase, EC 4.3.1.19, 4.2.1.16
   L-Serine-c0 => Pyruvate-c0 + NH3-c0  (cytosol)
   Genes: NZ_KI912532_1_993246_991717
2. L-threonine ammonia-lyase (2-oxobutanoate-forming), EC 4.3.1.19, 4.2.1.16
   L-Threonine-c0 => NH3-c0 + 2-Oxobutyrate-c0  (cytosol)
   Genes: NZ_KI912532_1_993246_991717
Subsystem: hypoglycin biosynthesis

1. Acetate:CoA ligase (ADP-forming), EC 6.2.1.13
   ATP-c0 + CoA-c0 + Acetate-c0 <=> Phosphate-c0 + ADP-c0 + Acetyl-CoA-c0  (cytosol)
   Genes: NZ_KI912532_1_278751_281369 or NZ_KI912532_1_2909158_2911848
2. Propanoate:CoA ligase (ADP-forming), EC 6.2.1.13
   ATP-c0 + CoA-c0 + Propionate <=> Phosphate-c0 + ADP-c0 + Propionyl-CoA-c0  (cytosol)
   Genes: NZ_KI912532_1_278751_281369 or NZ_KI912532_1_2909158_2911848
Subsystem: acetate and ATP formation from acetyl-CoA II

1. Acetate:CoA ligase (ADP-forming), EC 6.2.1.13
   ATP-c0 + CoA-c0 + Acetate-c0 <=> Phosphate-c0 + ADP-c0 + Acetyl-CoA-c0  (cytosol)
   Genes: NZ_KI912532_1_278751_281369 or NZ_KI912532_1_2909158_2911848
2. Propanoate:CoA ligase (ADP-forming), EC 6.2.1.13
   ATP-c0 + CoA-c0 + Propionate <=> Phosphate-c0 + ADP-c0 + Propionyl-CoA-c0  (cytosol)
   Genes: NZ_KI912532_1_278751_281369 or NZ_KI912532_1_2909158_2911848
Subsystem: methoxylated aromatic compound degradation II

1. acetyl-CoA:phosphate acetyltransferase, EC 2.3.1.8
   Phosphate-c0 + Acetyl-CoA-c0 <=> CoA-c0 + Acetylphosphate-c0  (cytosol)
   Genes: NZ_KI912532_1_1566475_1565681 or NZ_KI912532_1_1933985_1933194
2. acetyl-phosphate:sulfite S-acetyltransferase (acyl-phosphate hydrolysing, 2-oxoethyl-forming), EC 2.3.3.15, 4.4.1.12
   Phosphate-c0 + Sulfoacetaldehyde-c0 => Acetylphosphate-c0 + Sulfite-c0  (cytosol)
   Genes: NZ_KI912532_1_3446286_3444598
Subsystem: sulfoacetaldehyde degradation I

1. acetyl-CoA:phosphate acetyltransferase, EC 2.3.1.8
   Phosphate-c0 + Acetyl-CoA-c0 <=> CoA-c0 + Acetylphosphate-c0  (cytosol)
   Genes: NZ_KI912532_1_1566475_1565681 or NZ_KI912532_1_1933985_1933194
2. acetyl-phosphate:sulfite S-acetyltransferase (acyl-phosphate hydrolysing, 2-oxoethyl-forming), EC 2.3.3.15, 4.4.1.12
   Phosphate-c0 + Sulfoacetaldehyde-c0 => Acetylphosphate-c0 + Sulfite-c0  (cytosol)
   Genes: NZ_KI912532_1_3446286_3444598
Subsystem: sulfolactate degradation II

1. L-glutamate:NAD+ oxidoreductase (deaminating), EC 1.4.1.3
   H2O-c0 + NAD-c0 + L-Glutamate-c0 => H+-c0 + NH3-c0 + NADH-c0 + 2-Oxoglutarate-c0  (cytosol)
   Genes: NZ_KI912532_1_2588348_2587158 or NZ_KI912532_1_364919_366247 Closed in the default model.
2. L-Alanine:2-oxoglutarate aminotransferase, EC 2.6.1.2
   2-Oxoglutarate-c0 + L-Alanine-c0 <=> Pyruvate-c0 + L-Glutamate-c0  (cytosol)
   Genes: NZ_KI912532_1_2812239_2811028
Subsystem: L-alanine degradation II (to D-lactate)

1. L-glutamate:NAD+ oxidoreductase (deaminating), EC 1.4.1.3
   H2O-c0 + NAD-c0 + L-Glutamate-c0 => H+-c0 + NH3-c0 + NADH-c0 + 2-Oxoglutarate-c0  (cytosol)
   Genes: NZ_KI912532_1_2588348_2587158 or NZ_KI912532_1_364919_366247 Closed in the default model.
Subsystem: L-glutamate degradation I

1. L-glutamate:NAD+ oxidoreductase (deaminating), EC 1.4.1.3
   H2O-c0 + NAD-c0 + L-Glutamate-c0 => H+-c0 + NH3-c0 + NADH-c0 + 2-Oxoglutarate-c0  (cytosol)
   Genes: NZ_KI912532_1_2588348_2587158 or NZ_KI912532_1_364919_366247 Closed in the default model.
2. L-Glutamate:NADP+ oxidoreductase (deaminating), EC 1.4.1.4
   H2O-c0 + L-Glutamate-c0 + NADP-c0 <=> H+-c0 + NH3-c0 + 2-Oxoglutarate-c0 + NADPH-c0  (cytosol)
   Genes: (NZ_KI912532_1_628605_627139 and NZ_KI912532_1_633227_628635) or NZ_KI912532_1_2588348_2587158
Subsystem: L-glutamate biosynthesis II

1. L-glutamate:NAD+ oxidoreductase (deaminating), EC 1.4.1.3
   H2O-c0 + NAD-c0 + L-Glutamate-c0 => H+-c0 + NH3-c0 + NADH-c0 + 2-Oxoglutarate-c0  (cytosol)
   Genes: NZ_KI912532_1_2588348_2587158 or NZ_KI912532_1_364919_366247 Closed in the default model.
2. L-Glutamate:NADP+ oxidoreductase (deaminating), EC 1.4.1.4
   H2O-c0 + L-Glutamate-c0 + NADP-c0 <=> H+-c0 + NH3-c0 + 2-Oxoglutarate-c0 + NADPH-c0  (cytosol)
   Genes: (NZ_KI912532_1_628605_627139 and NZ_KI912532_1_633227_628635) or NZ_KI912532_1_2588348_2587158
Subsystem: L-glutamate degradation X

1. L-glutamate:NAD+ oxidoreductase (deaminating), EC 1.4.1.3
   H2O-c0 + NAD-c0 + L-Glutamate-c0 => H+-c0 + NH3-c0 + NADH-c0 + 2-Oxoglutarate-c0  (cytosol)
   Genes: NZ_KI912532_1_2588348_2587158 or NZ_KI912532_1_364919_366247 Closed in the default model.
Subsystem: ethene biosynthesis IV (engineered)

1. L-Glutamate:NADP+ oxidoreductase (deaminating), EC 1.4.1.4
   H2O-c0 + L-Glutamate-c0 + NADP-c0 <=> H+-c0 + NH3-c0 + 2-Oxoglutarate-c0 + NADPH-c0  (cytosol)
   Genes: (NZ_KI912532_1_628605_627139 and NZ_KI912532_1_633227_628635) or NZ_KI912532_1_2588348_2587158
Subsystem: L-glutamate biosynthesis III

1. 5-oxo-L-proline amidohydrolase (ATP-hydrolysing), EC 3.5.2.9
   2 H2O-c0 + ATP-c0 + 5-Oxoproline-c0 => Phosphate-c0 + H+-c0 + ADP-c0 + L-Glutamate-c0  (cytosol)
   Genes: NZ_KI912532_1_2585289_2584531
Subsystem: 5-oxo-L-proline metabolism

1. L-Glutamate:ammonia ligase (ADP-forming), EC 6.3.1.2
   NH3-c0 + ATP-c0 + L-Glutamate-c0 => Phosphate-c0 + H+-c0 + ADP-c0 + L-Glutamine-c0  (cytosol)
   Genes: NZ_KI912532_1_1304010_1305401
Subsystem: L-glutamine biosynthesis I

1. L-Glutamate:ammonia ligase (ADP-forming), EC 6.3.1.2
   NH3-c0 + ATP-c0 + L-Glutamate-c0 => Phosphate-c0 + H+-c0 + ADP-c0 + L-Glutamine-c0  (cytosol)
   Genes: NZ_KI912532_1_1304010_1305401
2. L-Glutamate:ferredoxin oxidoreductase (transaminating), EC 1.4.7.1
   2 H+-c0 + 2-Oxoglutarate-c0 + L-Glutamine-c0 + 2 Reducedferredoxin-c0 => 2 L-Glutamate-c0 + 2 Oxidizedferredoxin-c0  (cytosol)
   Genes: NZ_KI912532_1_633227_628635
Subsystem: ammonia assimilation cycle II

1. L-Aspartate ammonia-lyase, EC 3.5.1.38, 3.5.1.2
   L-Aspartate-c0 => NH3-c0 + Fumarate-c0  (cytosol)
   Genes: NZ_KI912532_1_1779563_1780186
2. L-Glutamate:ammonia ligase (ADP-forming), EC 6.3.1.2
   NH3-c0 + ATP-c0 + L-Glutamate-c0 => Phosphate-c0 + H+-c0 + ADP-c0 + L-Glutamine-c0  (cytosol)
   Genes: NZ_KI912532_1_1304010_1305401
Subsystem: L-aspartate degradation II (aerobic)

1. L-Aspartate ammonia-lyase, EC 3.5.1.38, 3.5.1.2
   L-Aspartate-c0 => NH3-c0 + Fumarate-c0  (cytosol)
   Genes: NZ_KI912532_1_1779563_1780186
2. L-Glutamate:ammonia ligase (ADP-forming), EC 6.3.1.2
   NH3-c0 + ATP-c0 + L-Glutamate-c0 => Phosphate-c0 + H+-c0 + ADP-c0 + L-Glutamine-c0  (cytosol)
   Genes: NZ_KI912532_1_1304010_1305401
Subsystem: L-aspartate degradation III (anaerobic)

1. L-Alanine:2-oxoglutarate aminotransferase, EC 2.6.1.2
   2-Oxoglutarate-c0 + L-Alanine-c0 <=> Pyruvate-c0 + L-Glutamate-c0  (cytosol)
   Genes: NZ_KI912532_1_2812239_2811028
Subsystem: L-alanine degradation III

1. L-Alanine:2-oxoglutarate aminotransferase, EC 2.6.1.2
   2-Oxoglutarate-c0 + L-Alanine-c0 <=> Pyruvate-c0 + L-Glutamate-c0  (cytosol)
   Genes: NZ_KI912532_1_2812239_2811028
Subsystem: L-alanine biosynthesis II

1. L-Alanine:2-oxoglutarate aminotransferase, EC 2.6.1.2
   2-Oxoglutarate-c0 + L-Alanine-c0 <=> Pyruvate-c0 + L-Glutamate-c0  (cytosol)
   Genes: NZ_KI912532_1_2812239_2811028
2. pyruvate ferredoxin oxidoreductase, EC 1.2.7.1
   H+-c0 + CO2-c0 + Acetyl-CoA-c0 + 2 Reducedferredoxin-c0 <=> Pyruvate-c0 + CoA-c0 + 2 Oxidizedferredoxin-c0  (cytosol)
Subsystem: PWY-8189

1. 2,5-dioxopentanoate:NADP+ 5-oxidoreductase, EC 1.2.1.26
   H2O-c0 + NADP-c0 + 2,5-Dioxopentanoate <=> 2 H+-c0 + 2-Oxoglutarate-c0 + NADPH-c0  (cytosol)
   Genes: NZ_KI912532_1_1338042_1336603 or NZ_KI912532_1_1972421_1970919
Subsystem: trans-4-hydroxy-L-proline degradation II

1. 2,5-dioxopentanoate:NADP+ 5-oxidoreductase, EC 1.2.1.26
   H2O-c0 + NADP-c0 + 2,5-Dioxopentanoate <=> 2 H+-c0 + 2-Oxoglutarate-c0 + NADPH-c0  (cytosol)
   Genes: NZ_KI912532_1_1338042_1336603 or NZ_KI912532_1_1972421_1970919
Subsystem: L-arabinose degradation III

1. 2,5-dioxopentanoate:NADP+ 5-oxidoreductase, EC 1.2.1.26
   H2O-c0 + NADP-c0 + 2,5-Dioxopentanoate <=> 2 H+-c0 + 2-Oxoglutarate-c0 + NADPH-c0  (cytosol)
   Genes: NZ_KI912532_1_1338042_1336603 or NZ_KI912532_1_1972421_1970919
Subsystem: D-arabinose degradation III

1. 2,5-dioxopentanoate:NADP+ 5-oxidoreductase, EC 1.2.1.26
   H2O-c0 + NADP-c0 + 2,5-Dioxopentanoate <=> 2 H+-c0 + 2-Oxoglutarate-c0 + NADPH-c0  (cytosol)
   Genes: NZ_KI912532_1_1338042_1336603 or NZ_KI912532_1_1972421_1970919
Subsystem: D-galacturonate degradation II

1. 2,5-dioxopentanoate:NADP+ 5-oxidoreductase, EC 1.2.1.26
   H2O-c0 + NADP-c0 + 2,5-Dioxopentanoate <=> 2 H+-c0 + 2-Oxoglutarate-c0 + NADPH-c0  (cytosol)
   Genes: NZ_KI912532_1_1338042_1336603 or NZ_KI912532_1_1972421_1970919
Subsystem: D-galactarate degradation II

1. 2,5-dioxopentanoate:NADP+ 5-oxidoreductase, EC 1.2.1.26
   H2O-c0 + NADP-c0 + 2,5-Dioxopentanoate <=> 2 H+-c0 + 2-Oxoglutarate-c0 + NADPH-c0  (cytosol)
   Genes: NZ_KI912532_1_1338042_1336603 or NZ_KI912532_1_1972421_1970919
Subsystem: D-glucarate degradation II

1. 2,5-dioxopentanoate:NADP+ 5-oxidoreductase, EC 1.2.1.26
   H2O-c0 + NADP-c0 + 2,5-Dioxopentanoate <=> 2 H+-c0 + 2-Oxoglutarate-c0 + NADPH-c0  (cytosol)
   Genes: NZ_KI912532_1_1338042_1336603 or NZ_KI912532_1_1972421_1970919
Subsystem: D-glucuronate degradation II

1. 2,5-dioxopentanoate:NADP+ 5-oxidoreductase, EC 1.2.1.26
   H2O-c0 + NADP-c0 + 2,5-Dioxopentanoate <=> 2 H+-c0 + 2-Oxoglutarate-c0 + NADPH-c0  (cytosol)
   Genes: NZ_KI912532_1_1338042_1336603 or NZ_KI912532_1_1972421_1970919
Subsystem: D-xylose degradation III

1. 2,5-dioxopentanoate:NADP+ 5-oxidoreductase, EC 1.2.1.26
   H2O-c0 + NADP-c0 + 2,5-Dioxopentanoate <=> 2 H+-c0 + 2-Oxoglutarate-c0 + NADPH-c0  (cytosol)
   Genes: NZ_KI912532_1_1338042_1336603 or NZ_KI912532_1_1972421_1970919
Subsystem: L-lyxonate degradation

1. 2,5-dioxopentanoate:NADP+ 5-oxidoreductase, EC 1.2.1.26
   H2O-c0 + NADP-c0 + 2,5-Dioxopentanoate <=> 2 H+-c0 + 2-Oxoglutarate-c0 + NADPH-c0  (cytosol)
   Genes: NZ_KI912532_1_1338042_1336603 or NZ_KI912532_1_1972421_1970919
Subsystem: D-xylose degradation V

1. acetyl-CoA:2-oxoglutarate C-acetyltransferase (thioester-hydrolysing, carboxymethyl forming), EC 2.3.3.14, 4.1.3.21
   H+-c0 + CoA-c0 + Homocitrate <=> H2O-c0 + 2-Oxoglutarate-c0 + Acetyl-CoA-c0  (cytosol)
Subsystem: FeMo cofactor biosynthesis

1. oxalate:oxygen oxidoreductase, EC 1.2.3.4
   2 H+-c0 + O2-c0 + Oxalate-c0 => 2 CO2-c0 + H2O2-c0  (cytosol)
   Genes: NZ_KI912532_1_1004629_1003229
Subsystem: oxalate degradation IV

1. UDP-glucose:NAD+ 6-oxidoreductase, EC 1.1.1.22
   H2O-c0 + 2 NAD-c0 + UDP-glucose-c0 <=> 3 H+-c0 + 2 NADH-c0 + UDPglucuronate-c0  (cytosol)
   Genes: NZ_KI912532_1_3303492_3302176
Subsystem: UDP-alpha-D-glucuronate biosynthesis (from UDP-glucose)

1. UDP-glucose:NAD+ 6-oxidoreductase, EC 1.1.1.22
   H2O-c0 + 2 NAD-c0 + UDP-glucose-c0 <=> 3 H+-c0 + 2 NADH-c0 + UDPglucuronate-c0  (cytosol)
   Genes: NZ_KI912532_1_3303492_3302176
2. UDP-N-acetyl-D-glucosamine 4-epimerase, EC 5.1.3.7
   UDP-N-acetylglucosamine-c0 <=> UDP-N-acetyl-D-galactosamine-c0  (cytosol)
   Genes: NZ_KI912532_1_1341163_1342161
Subsystem: teichuronic acid biosynthesis (B. subtilis 168)

1. UTP:alpha-D-glucose-1-phosphate uridylyltransferase, EC 2.7.7.64, 2.7.7.9
   UTP-c0 + Glucose-1-phosphate-c0 <=> PPi-c0 + UDP-glucose-c0  (cytosol)
   Genes: NZ_KI912532_1_2857514_2856669
2. UTP:beta-L-arabinose-1-phosphate uridylyltransferase, EC 2.7.7.64, 2.7.7.9
   UTP-c0 + beta-L-Arabinose 1-phosphate-c0 <=> PPi-c0 + UDP-L-arabinose-c0  (cytosol)
   Genes: NZ_KI912532_1_2857514_2856669
Subsystem: type I lipoteichoic acid biosynthesis (S. aureus)

1. ATP:acetate phosphotransferase, EC 2.7.2.15, 2.7.2.1
   ATP-c0 + Acetate-c0 <=> ADP-c0 + Acetylphosphate-c0  (cytosol)
   Genes: NZ_KI912532_1_1583957_1585129 or NZ_KI912532_1_1933116_1931956 or NZ_KI912532_1_2188128_2186944
2. ATP:propanoate phosphotransferase, EC 2.7.2.15, 2.7.2.1
   ATP-c0 + Propionate <=> ADP-c0 + Propionyl phosphate-c0  (cytosol)
   Genes: NZ_KI912532_1_1583957_1585129 or NZ_KI912532_1_1933116_1931956 or NZ_KI912532_1_2188128_2186944
Subsystem: glycine degradation (Stickland reaction)

1. L-Alanine:glyoxylate aminotransferase, EC 2.6.1.44
   Glyoxalate-c0 + L-Alanine-c0 => Pyruvate-c0 + Glycine-c0  (cytosol)
   Genes: NZ_KI912532_1_2923868_2924983
Subsystem: glycine biosynthesis III

1. UDP-N-acetyl-D-glucosamine 4-epimerase, EC 5.1.3.7
   UDP-N-acetylglucosamine-c0 <=> UDP-N-acetyl-D-galactosamine-c0  (cytosol)
   Genes: NZ_KI912532_1_1341163_1342161
Subsystem: UDP-N-acetyl-D-galactosamine biosynthesis I

1. UDP-N-acetyl-D-glucosamine:NAD+ 6-oxidoreductase, EC 1.1.1.136
   H2O-c0 + 2 NAD-c0 + UDP-N-acetylglucosamine-c0 <=> 3 H+-c0 + 2 NADH-c0 + UDP-N-acetyl-D-glucosaminouronate  (cytosol)
   Genes: NZ_KI912532_1_3259971_3261128
Subsystem: UDP-2,3-diacetamido-2,3-dideoxy-alpha-D-mannuronate biosynthesis

1. UDP-N-acetyl-D-glucosamine:NAD+ 6-oxidoreductase, EC 1.1.1.136
   H2O-c0 + 2 NAD-c0 + UDP-N-acetylglucosamine-c0 <=> 3 H+-c0 + 2 NADH-c0 + UDP-N-acetyl-D-glucosaminouronate  (cytosol)
   Genes: NZ_KI912532_1_3259971_3261128
Subsystem: UDP-N-acetyl-alpha-D-galactosaminuronate biosynthesis

1. GTP 7,8-8,9-dihydrolase (diphosphate-forming), EC 3.5.4.25
   3 H2O-c0 + GTP-c0 => PPi-c0 + 3 H+-c0 + Formate-c0 + 2,5-Diamino-6-(5'-phosphoribosylamino)-4-pyrimidineone  (cytosol)
   Genes: NZ_KI912532_1_1346040_1344955
2. 2-amino-4-hydroxy-6-(D-erythro-1,2,3-trihydroxypropyl)-7,8-dihydropteridine glycolaldehyde-lyase, EC 4.1.2.25
   Dihydroneopterin-c0 => Glycolaldehyde-c0 + 6-hydroxymethyl dihydropterin-c0  (cytosol)
Subsystem: 6-hydroxymethyl-dihydropterin diphosphate biosynthesis III (Chlamydia)

1. L-lysine carboxy-lyase (cadaverine-forming), EC 4.1.1.18
   H+-c0 + L-Lysine-c0 => CO2-c0 + Cadaverine-c0  (cytosol)
   Genes: NZ_KI912532_1_1497494_1499710
Subsystem: aminopropylcadaverine biosynthesis

1. L-lysine carboxy-lyase (cadaverine-forming), EC 4.1.1.18
   H+-c0 + L-Lysine-c0 => CO2-c0 + Cadaverine-c0  (cytosol)
   Genes: NZ_KI912532_1_1497494_1499710
Subsystem: PWY0-1601

1. L-lysine carboxy-lyase (cadaverine-forming), EC 4.1.1.18
   H+-c0 + L-Lysine-c0 => CO2-c0 + Cadaverine-c0  (cytosol)
   Genes: NZ_KI912532_1_1497494_1499710
Subsystem: lupanine biosynthesis

1. L-lysine carboxy-lyase (cadaverine-forming), EC 4.1.1.18
   H+-c0 + L-Lysine-c0 => CO2-c0 + Cadaverine-c0  (cytosol)
   Genes: NZ_KI912532_1_1497494_1499710
Subsystem: desferrioxamine E biosynthesis

1. L-lysine carboxy-lyase (cadaverine-forming), EC 4.1.1.18
   H+-c0 + L-Lysine-c0 => CO2-c0 + Cadaverine-c0  (cytosol)
   Genes: NZ_KI912532_1_1497494_1499710
Subsystem: desferrioxamine B biosynthesis

1. L-lysine carboxy-lyase (cadaverine-forming), EC 4.1.1.18
   H+-c0 + L-Lysine-c0 => CO2-c0 + Cadaverine-c0  (cytosol)
   Genes: NZ_KI912532_1_1497494_1499710
Subsystem: bisucaberin biosynthesis

1. acetyl-CoA:glyoxylate C-acetyltransferase (thioester-hydrolysing, carboxymethyl-forming), EC 2.3.3.9, 4.1.3.2
   H2O-c0 + Glyoxalate-c0 + Acetyl-CoA-c0 => H+-c0 + CoA-c0 + L-Malate-c0  (cytosol)
   Genes: NZ_KI912532_1_3469975_3471546
Subsystem: glycolate and glyoxylate degradation II

1. ATP:L-aspartate 4-phosphotransferase, EC 2.7.2.4
   ATP-c0 + L-Aspartate-c0 <=> ADP-c0 + 4-Phospho-L-aspartate-c0  (cytosol)
   Genes: NZ_KI912532_1_2392400_2393596
2. L-Aspartate-4-semialdehyde:NADP+ oxidoreductase (phosphorylating), EC 1.2.1.11
   Phosphate-c0 + NADP-c0 + L-Aspartate4-semialdehyde-c0 <=> H+-c0 + NADPH-c0 + 4-Phospho-L-aspartate-c0  (cytosol)
   Genes: NZ_KI912532_1_103716_102592
Subsystem: ectoine biosynthesis

1. ATP:L-aspartate 4-phosphotransferase, EC 2.7.2.4
   ATP-c0 + L-Aspartate-c0 <=> ADP-c0 + 4-Phospho-L-aspartate-c0  (cytosol)
   Genes: NZ_KI912532_1_2392400_2393596
2. L-Aspartate-4-semialdehyde:NADP+ oxidoreductase (phosphorylating), EC 1.2.1.11
   Phosphate-c0 + NADP-c0 + L-Aspartate4-semialdehyde-c0 <=> H+-c0 + NADPH-c0 + 4-Phospho-L-aspartate-c0  (cytosol)
   Genes: NZ_KI912532_1_103716_102592
Subsystem: 3-dehydroquinate biosynthesis II (archaea)

1. ATP:L-aspartate 4-phosphotransferase, EC 2.7.2.4
   ATP-c0 + L-Aspartate-c0 <=> ADP-c0 + 4-Phospho-L-aspartate-c0  (cytosol)
   Genes: NZ_KI912532_1_2392400_2393596
2. L-Aspartate-4-semialdehyde:NADP+ oxidoreductase (phosphorylating), EC 1.2.1.11
   Phosphate-c0 + NADP-c0 + L-Aspartate4-semialdehyde-c0 <=> H+-c0 + NADPH-c0 + 4-Phospho-L-aspartate-c0  (cytosol)
   Genes: NZ_KI912532_1_103716_102592
Subsystem: spermidine biosynthesis II